One subsystem of AGORA2 Cronobacter sakazakii E764, a genome-scale metabolic model of Cronobacter sakazakii E764, version 2.01: 3 reactions and 3 genes.

- Glycodeoxycholic Acid + Water => deoxycholic acid + Glycine + proton in the periplasm. Glycodeoxycholate hydrolysis by bile salt hydrolase (EC 3.5.1.24), periplasmatic, no gene assigned.
- 3alpha,7alpha,12alpha,24-Tetrahydroxy-5beta-cholestanoyl-CoA + Nicotinamide adenine dinucleotide <=> 3alpha,7alpha,12alpha-trihydroxy-24-oxo-5beta-cholestan-26-oyl-CoA(4-) + proton + Nicotinamide adenine dinucleotide - reduced in the cytosol. rxn03289, encoded by UOK_RS0110775 or WP_071602609.1 or UOK_RS0103925.
- Water + Taurodeoxycholic acid => deoxycholic acid + Taurine in the periplasm. Taurodeoxycholate hydrolysis by bile salt hydrolase (EC 3.5.1.24), periplasmatic, no gene assigned.

Subsystem: Bile acid metabolism